# Phosphatidylcholine Biosynthesis PC(18:2(9Z,12Z)/20:3(5Z,8Z,11Z)) (SMP0086954, PW087973)

Organism: Rattus norvegicus
Category: Metabolic
Propagated by homology from PW015333

## Description
Phosphatidylcholines (PC) are a class of phospholipids that incorporate a phosphocholine headgroup into a diacylglycerol backbone. They are the most abundant phospholipid in eukaryotic cell membranes and has both structural and signalling roles. In eukaryotes, there exist two phosphatidylcholine biosynthesis pathways: the Kennedy pathway and the methylation pathway. The Kennedy pathway begins with the direct phosphorylation of free choline into phosphocholine followed by conversion into CDP-choline and subsequently phosphatidylcholine. It is the major synthesis route in animals. The methylation pathway involves the 3 successive methylations of phosphatidylethanolamine to form phosphatidylcholine. The first reaction of the Kennedy pathway involves the cytosol-localized enzyme choline/ethanolamine kinase catalyzing the conversion of choline into phosphocholine. Second, choline-phosphate cytidylyltransferase, localized to the endoplasmic reticulum membrane, catalyzes the conversion of phosphocholine to CDP-choline. Last, choline/ethanolaminephosphotransferase catalyzes phosphatidylcholine biosynthesis from CDP-choline. It requires either magnesium or manganese ions as cofactors. A parallel Kennedy pathway forms phosphatidylethanolamine from ethanolamine - the only difference being a different enzyme, ethanolamine-phosphate cytidylyltransferase, catalyzing the second step. Phosphatidylethanolamine is also synthesized from phosphatidylserine in the mitochondrial membrane by phosphatidylserine decarboxylase. Phosphatidylethanolamine funnels into the methylation pathway in which phosphatidylethanolamine N-methyltransferase (PEMT) then catalyzes three sequential N-methylation steps to convert phosphatidylethanolamine to phosphatidylcholine. PEMT uses S-adenosyl-L-methionine as a methyl donor.

## Reactions
1. PS(18:2(9Z,12Z)/20:3(5Z,8Z,11Z)) => PE(18:2(9Z,12Z)/20:3(5Z,8Z,11Z)) + Carbon dioxide; catalysed by Phosphatidylserine decarboxylase proenzyme, mitochondrial (Pisd)
2. Transport: PE(18:2(9Z,12Z)/20:3(5Z,8Z,11Z)) [Endoplasmic Reticulum Membrane] => PE(18:2(9Z,12Z)/20:3(5Z,8Z,11Z)) [Mitochondrial membrane]
3. Transport: PE(18:2(9Z,12Z)/20:3(5Z,8Z,11Z)) [Mitochondrial Inner Membrane] => PE(18:2(9Z,12Z)/20:3(5Z,8Z,11Z)) [Mitochondrial membrane]
4. PE(18:2(9Z,12Z)/20:3(5Z,8Z,11Z)) + S-Adenosylmethionine => S-Adenosylhomocysteine + PE-NMe(18:2(9Z,12Z)/20:3(5Z,8Z,11Z)); catalysed by Phosphatidylethanolamine N-methyltransferase (Pemt)
5. PE-NMe(18:2(9Z,12Z)/20:3(5Z,8Z,11Z)) + S-Adenosylmethionine => PE-NMe2(18:2(9Z,12Z)/20:3(5Z,8Z,11Z)) + S-Adenosylhomocysteine; catalysed by Phosphatidylethanolamine N-methyltransferase (Pemt); EC 2.1.1.71
6. PE-NMe2(18:2(9Z,12Z)/20:3(5Z,8Z,11Z)) + S-Adenosylmethionine => S-Adenosylhomocysteine + PC(18:2(9Z,12Z)/20:3(5Z,8Z,11Z)); catalysed by Phosphatidylethanolamine N-methyltransferase (Pemt); EC 2.1.1.71
7. Transport: PC(18:2(9Z,12Z)/20:3(5Z,8Z,11Z)) [Endoplasmic Reticulum Membrane] => PC(18:2(9Z,12Z)/20:3(5Z,8Z,11Z)) [Mitochondrial membrane]
8. Ethanolamine + Adenosine triphosphate => Adenosine diphosphate + Hydrogen Ion + O-Phosphoethanolamine; catalysed by Choline/ethanolamine kinase (Chka); EC 2.7.1.82
9. Cytidine triphosphate + O-Phosphoethanolamine => CDP-Ethanolamine + Pyrophosphate; catalysed by Ethanolamine-phosphate cytidylyltransferase (Pcyt2); EC 2.7.7.14
10. CDP-Ethanolamine + DG(18:2(9Z,12Z)/20:3(5Z,8Z,11Z)/0:0) => Cytidine monophosphate + PE(18:2(9Z,12Z)/20:3(5Z,8Z,11Z)); catalysed by Cholinephosphotransferase 1 (Chpt1)
11. Choline + Adenosine triphosphate => Adenosine diphosphate + Phosphorylcholine; catalysed by Choline/ethanolamine kinase (Chka)
12. Cytidine triphosphate + Phosphorylcholine => CDP-Choline + Pyrophosphate; catalysed by Choline-phosphate cytidylyltransferase (Pcyt1a); EC 2.7.7.15
13. CDP-Choline + DG(18:2(9Z,12Z)/20:3(5Z,8Z,11Z)/0:0) => Cytidine monophosphate + PC(18:2(9Z,12Z)/20:3(5Z,8Z,11Z)) + Hydrogen Ion; catalysed by Cholinephosphotransferase 1 (Chpt1)

## Proteins
Phosphatidylethanolamine N-methyltransferase (Pemt, Q08388); Phosphatidylserine decarboxylase proenzyme, mitochondrial (Pisd, D3ZAW2); Choline-phosphate cytidylyltransferase A (Pcyt1a, P19836); Ethanolamine-phosphate cytidylyltransferase (Pcyt2, O88637); Choline kinase alpha (Chka, Q01134); Cholinephosphotransferase 1 (Chpt1, Q66H21)

## Metabolites
Adenosine diphosphate; Adenosine triphosphate; CDP-Choline; CDP-Ethanolamine; Carbon dioxide; Choline; Cytidine monophosphate; Cytidine triphosphate; DG(18:2(9Z,12Z)/20:3(5Z,8Z,11Z)/0:0); Ethanolamine; Hydrogen Ion; O-Phosphoethanolamine; PC(18:2(9Z,12Z)/20:3(5Z,8Z,11Z)); PE(18:2(9Z,12Z)/20:3(5Z,8Z,11Z)); PE-NMe(18:2(9Z,12Z)/20:3(5Z,8Z,11Z)); PE-NMe2(18:2(9Z,12Z)/20:3(5Z,8Z,11Z)); PS(18:2(9Z,12Z)/20:3(5Z,8Z,11Z)); Phosphorylcholine; Pyrophosphate; S-Adenosylhomocysteine; S-Adenosylmethionine